One subsystem of KBase model GCF_000024945.1, a genome-scale metabolic model of Veillonella parvula DSM 2008: 6 reactions and 7 genes.
The model file names no subsystems; reactions are grouped by the subsystem or pathway that their identifiers have in BiGG, VMH, KEGG or MetaCyc, so a group may be only a fragment of its pathway.

1. Cadmium-translocating P-type ATPase, EC 3.6.3.3, 3.6.3.46, 3.A.3.-.-
   H2O [cytosol] + ATP [cytosol] + Cd2+ [cytosol] => ADP [cytosol] + Phosphate [cytosol] + H+ [cytosol] + Cd2+ [extracellular space]
   Genes: VPAR_RS08575 and VPAR_RS03225 and VPAR_RS01260

2. iron (II) transport via ABC system
   H2O [cytosol] + ATP [cytosol] + Fe2+ [extracellular space] => ADP [cytosol] + Phosphate [cytosol] + H+ [cytosol] + Fe2+ [cytosol]
   Genes: VPAR_RS03210

3. zinc transport via ABC system, EC 3.A.1.15.-, 7.2.2.s
   H2O [cytosol] + ATP [cytosol] + Zn2+ [extracellular space] => ADP [cytosol] + Phosphate [cytosol] + Zn2+ [cytosol] + H+ [cytosol]
   Genes: VPAR_RS01195 and VPAR_RS01200 and VPAR_RS01190

4. ATP phosphohydrolase (ferric-ion-transporting), EC 3.6.3.30, 7.2.2.e
   H2O [cytosol] + ATP [cytosol] + fe3 [extracellular space] => ADP [cytosol] + Phosphate [cytosol] + H+ [cytosol] + fe3 [cytosol]

5. Mercury (Hg+2) ABC transporter
   H2O [cytosol] + ATP [cytosol] + Hg2+ [cytosol] => ADP [cytosol] + Phosphate [cytosol] + H+ [cytosol] + Hg2+ [extracellular space]
   Genes: VPAR_RS08575 and VPAR_RS03225 and VPAR_RS01260

6. Hydrogen sulfide oxidation
   Sulfate + H+ => 2 O2 + H2S  (cytosol)

Subsystem: Inorganic Ion Transport and Metabolism